One subsystem of bin7.mdl (vicru93/Community-scale-metabolic-modelling-in-AD), a genome-scale metabolic model of an organism or community that the file does not name: 7 reactions and 20 genes.
The model file names no subsystems; reactions are grouped by the subsystem or pathway that their identifiers have in BiGG, VMH, KEGG or MetaCyc, so a group may be only a fragment of its pathway.

- H2O [cytosol] + ATP [cytosol] + Putrescine [extracellular space] → ADP [cytosol] + Phosphate [cytosol] + H+ [cytosol] + Putrescine [cytosol]. putrescine transport via ABC system (EC 3.6.3.31), encoded by bin7.fa_assembly.RAST.CDS.524_mRNA and bin7.fa_assembly.RAST.CDS.522 and bin7.fa_assembly.RAST.CDS.523_mRNA and bin7.fa_assembly.RAST.CDS.521_mRNA and bin7.fa_assembly.RAST.CDS.524 and bin7.fa_assembly.RAST.CDS.522_mRNA and bin7.fa_assembly.RAST.CDS.521 and bin7.fa_assembly.RAST.CDS.523.
- H2O [cytosol] + ATP [cytosol] + L-Arabinose [extracellular space] → ADP [cytosol] + Phosphate [cytosol] + H+ [cytosol] + L-Arabinose [cytosol]. L-arabinose transport via ABC system, encoded by bin7.fa_assembly.RAST.CDS.1017_mRNA and bin7.fa_assembly.RAST.CDS.1017.
- H2O [cytosol] + ATP [cytosol] + Amylotriose [extracellular space] → ADP [cytosol] + Phosphate [cytosol] + H+ [cytosol] + Amylotriose [cytosol]. ATP phosphohydrolase (disaccharide-importing) (EC 3.6.3.18), encoded by bin7.fa_assembly.RAST.CDS.139 and bin7.fa_assembly.RAST.CDS.139_mRNA.
- H2O [cytosol] + ATP [cytosol] + Maltose [extracellular space] → ADP [cytosol] + Phosphate [cytosol] + H+ [cytosol] + Maltose [cytosol]. Maltose-ABC transport (EC 3.6.3.19, 3.6.3.18), encoded by (bin7.fa_assembly.RAST.CDS.139 and bin7.fa_assembly.RAST.CDS.139_mRNA) or (bin7.fa_assembly.RAST.CDS.705_mRNA and bin7.fa_assembly.RAST.CDS.137_mRNA and bin7.fa_assembly.RAST.CDS.706_mRNA and bin7.fa_assembly.RAST.CDS.137 and bin7.fa_assembly.RAST.CDS.138_mRNA and bin7.fa_assembly.RAST.CDS.138 and bin7.fa_assembly.RAST.CDS.706 and bin7.fa_assembly.RAST.CDS.705) or (bin7.fa_assembly.RAST.CDS.1017_mRNA and bin7.fa_assembly.RAST.CDS.1017).
- Formate [extracellular space] + H+ [extracellular space] ⇌ Formate [cytosol] + H+ [cytosol]. formate transport in via proton symport, no gene assigned.
- Mn2+ [extracellular space] + H+ [extracellular space] → Mn2+ [cytosol] + H+ [cytosol]. manganese transport in via proton symport (EC 2.A.55.-.-), no gene assigned.
- H+ [extracellular space] + L-Tyrosine [extracellular space] → H+ [cytosol] + L-Tyrosine [cytosol]. TYRt6 (EC 2.A.3.1.-), no gene assigned.

Genes: bin7.fa_assembly.RAST.CDS.524_mRNA, bin7.fa_assembly.RAST.CDS.522, bin7.fa_assembly.RAST.CDS.523_mRNA, bin7.fa_assembly.RAST.CDS.521_mRNA, bin7.fa_assembly.RAST.CDS.524, bin7.fa_assembly.RAST.CDS.522_mRNA, bin7.fa_assembly.RAST.CDS.521, bin7.fa_assembly.RAST.CDS.523, bin7.fa_assembly.RAST.CDS.1017_mRNA, bin7.fa_assembly.RAST.CDS.1017, bin7.fa_assembly.RAST.CDS.139, bin7.fa_assembly.RAST.CDS.139_mRNA, bin7.fa_assembly.RAST.CDS.705_mRNA, bin7.fa_assembly.RAST.CDS.137_mRNA, bin7.fa_assembly.RAST.CDS.706_mRNA, bin7.fa_assembly.RAST.CDS.137, bin7.fa_assembly.RAST.CDS.138_mRNA, bin7.fa_assembly.RAST.CDS.138, bin7.fa_assembly.RAST.CDS.706, bin7.fa_assembly.RAST.CDS.705

Subsystem: Transport, Inner Membrane